Tetrahydrobiopterin metabolism in Escherichia coli 8 0566
Subsystem of AGORA2 Escherichia coli 8 0566, a genome-scale metabolic model of Escherichia coli 8 0566, version 2.01. It holds 3 reactions and 2 genes.

1. 6, 7-Dihydropteridine Reductase, EC 1.5.1.34
   6,7-dihydrobiopterin + H+ + NADH → NAD+ + 5,6,7,8-tetrahydrobiopterin  (cytosol)
   Genes: BE82_RS18625

2. GTP Cyclohydrolase I, EC 3.5.4.16
   GTP + H2O → 7,8-dihydroneopterin 3-triphosphate(4-) + Formate + H+  (cytosol)
   Genes: 1005462.3.2194_1.peg

3. NADPH:6, 7-Dihydropteridine Oxidoreductase Ec:1.5.1.34
   6,7-dihydrobiopterin + H+ + NADPH → NADP+ + 5,6,7,8-tetrahydrobiopterin  (cytosol)
   Genes: BE82_RS18625

Genes: BE82_RS18625, 1005462.3.2194_1.peg